Path2Models BMID000000141205: Reactions with no subsystem (part 3 of 4)
Organism: Sulfolobus islandicus (strain L.S.2.15 / Lassen #1)
476 reactions and 466 genes.

211. MNXR64075_i, EC 1.1.1.100
   H(+) + a cis,cis-delta11,23-3-oxo-C42:2-[acp] + NADPH <=> a cis,cis-delta11,23-3-hydroxyC42:2-[acp] + NADP(+)  (intracellular)
   Genes: MetaCyc_GHOW_22_MONOMER or MetaCyc_GHOW_87_MONOMER or MetaCyc_GHOW_101_MONOMER or MetaCyc_GHOW_326_MONOMER or MetaCyc_GHOW_792_MONOMER or MetaCyc_GHOW_797_MONOMER or MetaCyc_GHOW_1115_MONOMER or MetaCyc_GHOW_1328_MONOMER or MetaCyc_GHOW_1379_MONOMER or MetaCyc_GHOW_2512_MONOMER or MetaCyc_GHOW_2622_MONOMER

212. MNXR63883_i, EC 1.1.1.91
   H(+) + NADPH + 4-nitrobenzaldehyde <=> NADP(+) + 4-nitrobenzyl alcohol  (intracellular)
   Genes: MetaCyc_GHOW_2613_MONOMER

213. MNXR61881_i, EC 1.1.1.91
   H(+) + an aromatic aldehyde + NADPH <=> phenol + NADP(+)  (intracellular)
   Genes: MetaCyc_GHOW_2613_MONOMER

214. R03979, EC 3.1.8.1
   H2O + aryl dialkyl phosphate <=> phenol + dialkyl phosphate  (intracellular)
   Genes: MetaCyc_GHOW_346_MONOMER

215. MNXR32099_i, EC 1.3.1.54
   H(+) + NADPH + precorrin-6A <=> NADP(+) + precorrin-6B  (intracellular)

216. methane,NADPH:oxygen oxidoreductase (hydroxylating), EC 1.14.13.25, 1.14.18.3
   H(+) + dioxygen + NADPH + methane <=> methanol + H2O + NADP(+)  (intracellular)
   Genes: MetaCyc_GHOW_429_MONOMER or MetaCyc_GHOW_434_MONOMER

217. S-(hydroxymethyl)glutathione:NADP+ oxidoreductase, EC 1.1.1.284
   H(+) + NADPH + S-formylglutathionate(1-) <=> S-(hydroxymethyl)glutathione(1-) + NADP(+)  (intracellular)
   Genes: MetaCyc_GHOW_1124_MONOMER or MetaCyc_GHOW_1822_MONOMER

218. MNXR3146_i, EC 1.1.1.86
   H(+) + (S)-2-hydroxy-2-ethyl-3-oxobutanoate + NADPH <=> (2R,3R)-2,3-dihydroxy-3-methylpentanoate + NADP(+)  (intracellular)
   Genes: MetaCyc_GHOW_686_MONOMER or MetaCyc_GHOW_1723_MONOMER

219. CoA:NADP+ oxidoreductase, EC 1.8.1.14
   H(+) + CoA-disulfide + NADPH <=> 2 CoA + NADP(+)  (intracellular)
   Genes: MetaCyc_GHOW_95_MONOMER

220. D-Gluconate:NADP+ 5-oxidoreductase, EC 1.1.1.69
   H(+) + NADPH + 5-dehydro-D-gluconate <=> D-gluconate + NADP(+)  (intracellular)
   Genes: MetaCyc_GHOW_2918_MONOMER

221. Hg:NADP+ oxidoreductase, EC 1.16.1.1
   H(+) + mercury(0) + NADP(+) <=> Hg(2+) + NADPH  (intracellular)
   Genes: MetaCyc_GHOW_2893_MONOMER

222. RXN-13824
   precorrin-6B + S-adenosyl-L-methionine <=> precorrin-7: C44H52N4O14 + S-adenosyl-L-homocysteine + CO(2) + 3 H(+)  (intracellular)
   Genes: MetaCyc_GHOW_111_MONOMER

223. RXN-13826
   precorrin-7: C44H52N4O14 + S-adenosyl-L-methionine <=> precorrin-8X(7-) + S-adenosyl-L-homocysteine + 2 H(+)  (intracellular)
   Genes: MetaCyc_GHOW_111_MONOMER

224. MNXR37815_i, EC 2.1.1.151
   H(+) + S-adenosyl-L-homocysteine + cobalt-precorrin-3 <=> S-adenosyl-L-methionine + cobalt-precorrin-2  (intracellular)
   Genes: MetaCyc_GHOW_110_MONOMER

225. MNXR9218_i, EC 2.1.1.195
   2 H(+) + S-adenosyl-L-homocysteine + cobalt-precorrin-6A <=> S-adenosyl-L-methionine + cobalt-precorrin-5B  (intracellular)
   Genes: MetaCyc_GHOW_112_MONOMER

226. MNXR9226_i, EC 3.7.1.12
   H2O + cobalt-precorrin-5A <=> H(+) + cobalt-precorrin-5B + acetaldehyde  (intracellular)
   Genes: MetaCyc_GHOW_2249_MONOMER

227. MNXR57577_i, EC 4.1.99.17
   3 H(+) + 5'-deoxyadenosine + formate + L-methionine zwitterion + 4-amino-2-methyl-5-phosphonatomethylpyrimidine(2-) + carbon monoxide <=> S-adenosyl-L-methionine + 5-amino-1-(5-phosphonato-D-ribosyl)imidazol-3-ium  (intracellular)
   Genes: MetaCyc_GHOW_685_MONOMER

228. MNXR49917_i, EC 1.97.1.4
   S-adenosyl-L-methionine + a reduced flavodoxin + a [formate C acetyltransferase]-glycine <=> a [formate C acetyltransferase]-glycin -2-yl radical + a flavodoxin semiquinone + 5'-deoxyadenosine + L-methionine zwitterion  (intracellular)
   Genes: MetaCyc_GHOW_1651_MONOMER

229. MNXR61744_i, EC 3.4.11.18
   H2O + a protein with N-terminal methionine <=> L-methionine zwitterion + a peptide  (intracellular)
   Genes: MetaCyc_GHOW_2279_MONOMER

230. MNXR61739_i, EC 3.4.11.1, 3.4.11.14, 3.4.11.16, 3.4.11.9, 3.4.16.5, 3.4.17.1, 3.4.17.18, 3.4.17.19
   H2O + a peptide <=> an L-amino acid + a peptide  (intracellular)
   Genes: MetaCyc_GHOW_2907_MONOMER or MetaCyc_GHOW_3042_MONOMER or MetaCyc_GHOW_2521_MONOMER

231. MNXR61958_i, EC 2.3.2.2
   5-L-glutamyl amino acid + a peptide <=> a (5-L-glutamyl)-L-peptide + an L-amino acid  (intracellular)
   Genes: MetaCyc_GHOW_2400_MONOMER

232. MNXR36926_i, EC 3.4.13.9
   L-proline + an L-amino acid <=> a dipeptide with proline at carboxy terminal + H2O  (intracellular)
   Genes: MetaCyc_GHOW_1949_MONOMER or MetaCyc_GHOW_2365_MONOMER

233. MNXR61750_i, EC 3.4.13.19
   dipeptide <=> 2 an L-amino acid  (intracellular)
   Genes: MetaCyc_GHOW_887_MONOMER

234. N-carbamoyl-L-amino acid amidohydrolase, EC 3.5.1.87
   CO(2) + NH4(+) + an L-amino acid <=> N-carbamoyl-L-amino acid + H2O  (intracellular)
   Genes: MetaCyc_GHOW_2863_MONOMER

235. MNXR61742_i, EC 3.4.11.15, 3.4.11.20, 3.4.11.21, 3.4.11.3, 3.4.11.6, 3.4.18.1, 3.4.21.-, 3.4.21.1, 3.4.21.10, 3.4.21.100, 3.4.21.102, 3.4.21.103, 3.4.21.106, 3.4.21.107, 3.4.21.108, 3.4.21.109, 3.4.21.112, 3.4.21.117, 3.4.21.118, 3.4.21.12, 3.4.21.19, 3.4.21.2, 3.4.21.20, 3.4.21.25, 3.4.21.26, 3.4.21.3, 3.4.21.34, 3.4.21.35, 3.4.21.36, 3.4.21.37, 3.4.21.39, 3.4.21.4, 3.4.21.48, 3.4.21.49, 3.4.21.50, 3.4.21.53, 3.4.21.57, 3.4.21.59, 3.4.21.61, 3.4.21.62, 3.4.21.63, 3.4.21.64, 3.4.21.65, 3.4.21.66, 3.4.21.67, 3.4.21.70, 3.4.21.71, 3.4.21.76, 3.4.21.78, 3.4.21.79, 3.4.21.80, 3.4.21.81, 3.4.21.82, 3.4.21.90, 3.4.21.91, 3.4.21.92, 3.4.21.93, 3.4.21.94, 3.4.21.96, 3.4.21.97, 3.4.21.99, 3.4.22.1, 3.4.22.10, 3.4.22.15, 3.4.22.16, 3.4.22.2, 3.4.22.25, 3.4.22.27, 3.4.22.3, 3.4.22.30, 3.4.22.31, 3.4.22.32, 3.4.22.33, 3.4.22.34, 3.4.22.35, 3.4.22.37, 3.4.22.38, 3.4.22.39, 3.4.22.41, 3.4.22.42, 3.4.22.43, 3.4.22.44, 3.4.22.46, 3.4.22.47, 3.4.22.48, 3.4.22.50, 3.4.22.51, 3.4.22.52, 3.4.22.6, 3.4.22.67, 3.4.22.7, 3.4.22.8, 3.4.23.1, 3.4.23.12, 3.4.23.16, 3.4.23.18, 3.4.23.19, 3.4.23.2, 3.4.23.20, 3.4.23.21, 3.4.23.22, 3.4.23.23, 3.4.23.24, 3.4.23.25, 3.4.23.26, 3.4.23.28, 3.4.23.29, 3.4.23.3, 3.4.23.30, 3.4.23.31, 3.4.23.32, 3.4.23.34, 3.4.23.40, 3.4.23.41, 3.4.23.42, 3.4.23.44, 3.4.23.47, 3.4.23.49, 3.4.23.5, 3.4.24.1, 3.4.24.11, 3.4.24.12, 3.4.24.15, 3.4.24.17, 3.4.24.18, 3.4.24.20, 3.4.24.21, 3.4.24.22, 3.4.24.23, 3.4.24.24, 3.4.24.25, 3.4.24.26, 3.4.24.27, 3.4.24.28, 3.4.24.29, 3.4.24.30, 3.4.24.31, 3.4.24.33, 3.4.24.34, 3.4.24.35, 3.4.24.36, 3.4.24.37, 3.4.24.38, 3.4.24.39, 3.4.24.40, 3.4.24.41, 3.4.24.42, 3.4.24.43, 3.4.24.44, 3.4.24.45, 3.4.24.46, 3.4.24.47, 3.4.24.48, 3.4.24.49, 3.4.24.50, 3.4.24.51, 3.4.24.52, 3.4.24.53, 3.4.24.54, 3.4.24.6, 3.4.24.60, 3.4.24.61, 3.4.24.62, 3.4.24.63, 3.4.24.65, 3.4.24.66, 3.4.24.67, 3.4.24.69, 3.4.24.72, 3.4.24.73, 3.4.24.74, 3.4.24.78, 3.4.24.81, 3.4.24.83, 3.4.24.85, 3.4.25.1, 5.3.4.1
   protein polypeptide chain <=> a peptide  (intracellular)
   Genes: MetaCyc_GHOW_1224_MONOMER or MetaCyc_GHOW_3024_MONOMER or MetaCyc_GHOW_2289_MONOMER or MetaCyc_GHOW_1520_MONOMER or MetaCyc_GHOW_1554_MONOMER or MetaCyc_GHOW_2035_MONOMER or MetaCyc_GHOW_50_MONOMER or MetaCyc_GHOW_1944_MONOMER or MetaCyc_GHOW_950_MONOMER or MetaCyc_GHOW_958_MONOMER or MetaCyc_GHOW_1095_MONOMER

236. MNXR61753_i, EC 3.4.14.10, 3.4.14.9
   H2O + polypeptide <=> a peptide + tripeptide  (intracellular)
   Genes: MetaCyc_GHOW_458_MONOMER

237. Acetyl-CoA:peptide Nalpha-acetyltransferase, EC 2.3.1.88
   CoA + N(alpha)-acetylpeptide <=> acetyl-CoA(4-) + a peptide  (intracellular)
   Genes: MetaCyc_GHOW_2115_MONOMER

238. MNXR63113_i, EC 2.3.1.16
   CoA + 3-oxodecanoyl-CoA <=> acetyl-CoA(4-) + octanoyl-CoA(4-)  (intracellular)

239. MNXR21332_i, EC 2.3.1.16
   CoA + 4-hydroxybenzoyl-acetyl-CoA <=> acetyl-CoA(4-) + 4-hydroxybenzoyl-CoA(4-)  (intracellular)
   Genes: MetaCyc_GHOW_323_MONOMER

240. MNXR58194_i, EC 2.8.3.12
   3 H(+) + acetate + 2-Hydroxyglutaryl-CoA <=> 4 H(+) + acetyl-CoA(4-) + (R)-2-hydroxyglutarate  (intracellular)
   Genes: MetaCyc_GHOW_1273_MONOMER or MetaCyc_GHOW_1274_MONOMER

241. MNXR61851_i, EC 2.3.1.9
   CoA + acetoacetyl-CoA <=> 2 acetyl-CoA(4-)  (intracellular)
   Genes: MetaCyc_GHOW_974_MONOMER or MetaCyc_GHOW_209_MONOMER

242. MNXR61978_i, EC 2.3.1.48
   acetyl-CoA(4-) + MNXM94345_i <=> an acetylated histone + CoA  (intracellular)
   Genes: MetaCyc_GHOW_1816_MONOMER

243. MNXR2041_i, EC 6.2.1.2, 6.2.1.3
   diphosphate(3-) + AMP + octanoyl-CoA(4-) <=> CoA + ATP + octanoate  (intracellular)
   Genes: MetaCyc_GHOW_784_MONOMER

244. MNXR20704_i, EC 1.2.1.3
   H2O + octanal + NAD(+) <=> 2 H(+) + NADH(2-) + octanoate  (intracellular)
   Genes: MetaCyc_GHOW_445_MONOMER or MetaCyc_GHOW_2422_MONOMER or MetaCyc_GHOW_2509_MONOMER

245. MNXR22348_i
   NADH(2-) + H2O <=> (6S)-6beta-hydroxy-1,4,5,6-tetrahydronicotinamide adenine dinucleotide  (intracellular)

246. MNXR22349_i
   NADH(2-) + H2O <=> (6R)-6beta-hydroxy-1,4,5,6-tetrahydronicotinamide adenine dinucleotide  (intracellular)

247. MNXR26379_i, EC 1.17.1.4
   2 H(+) + NADH(2-) + urate <=> 9H-xanthine + H2O + NAD(+)  (intracellular)
   Genes: MetaCyc_GHOW_456_MONOMER or MetaCyc_GHOW_2618_MONOMER

248. MNXR37199_i, EC 1.1.1.18
   H(+) + NADH(2-) + 2D-2,3,5/4,6-pentahydroxycyclohexanone <=> myo-inositol + NAD(+)  (intracellular)
   Genes: MetaCyc_GHOW_2611_MONOMER

249. MNXR63326_i
   H2O + 1D-myo-inositol (2) monophosphate <=> myo-inositol + phosphate  (intracellular)

250. MNXR37344_i, EC 3.1.3.25
   H2O + myo-inositol monophosphate <=> myo-inositol + phosphate  (intracellular)
   Genes: MetaCyc_GHOW_246_MONOMER

251. MNXR58022_i, EC 3.1.3.25
   H2O + 1D-myo-inositol 6-phosphate(2-) <=> myo-inositol + phosphate  (intracellular)

252. MNXR62244_i, EC 3.1.3.25
   myo-inositol + phosphate <=> 1D-myo-inositol (5)-monophosphate + H2O  (intracellular)

253. MNXR22092_i, EC 1.18.1.3
   H(+) + a reduced 2[4Fe-4s] ferredoxin + NAD(+) <=> NADH(2-) + an oxidized 2[4Fe-4s] ferredoxin  (intracellular)
   Genes: MetaCyc_GHOW_366_MONOMER

254. MNXR20352_i, EC 1.18.1.3
   H(+) + 2 a reduced [2Fe-2S] ferredoxin + NAD(+) <=> NADH(2-) + 2 an oxidized [2Fe-2S] ferredoxin  (intracellular)
   Genes: MetaCyc_GHOW_366_MONOMER

255. L-Histidinol:NAD+ oxidoreductase, EC 1.1.1.23
   3 H(+) + 2 NADH(2-) + L-histidine zwitterion <=> L-histidinol(1+) + H2O + 2 NAD(+)  (intracellular)
   Genes: MetaCyc_GHOW_1703_MONOMER

256. MNXR64148_i, EC 1.2.1.-
   H2O + fatty aldehyde + NAD(+) <=> 2 H(+) + NADH(2-) + a straight chain 2,3,4-saturated fatty acid  (intracellular)
   Genes: MetaCyc_GHOW_445_MONOMER or MetaCyc_GHOW_2422_MONOMER or MetaCyc_GHOW_2509_MONOMER

257. MNXR64149_i, EC 6.2.1.-
   diphosphate(3-) + AMP + a straight chain 2,3,4-saturated fatty acyl CoA <=> CoA + ATP + a straight chain 2,3,4-saturated fatty acid  (intracellular)
   Genes: MetaCyc_GHOW_784_MONOMER

258. RXN66-479
   phytenal: C20H38O + NAD(+) + H2O <=> phytenate: C20H37O2 + NADH(2-) + 2 H(+)  (intracellular)
   Genes: MetaCyc_GHOW_445_MONOMER or MetaCyc_GHOW_2422_MONOMER or MetaCyc_GHOW_2509_MONOMER

259. MNXR62414_i, EC 1.2.1.3
   2 H(+) + NADH(2-) + (2-trans-6-trans)-farnesoate <=> (2E,6E)-farnesal + H2O + NAD(+)  (intracellular)

260. MNXR24001_i, EC 1.2.1.3
   H2O + NAD(+) + 3-dimethylsulfoniopropionaldehyde <=> 2 H(+) + NADH(2-) + S,S-dimethyl-beta-propiothetin  (intracellular)
   Genes: MetaCyc_GHOW_445_MONOMER or MetaCyc_GHOW_2422_MONOMER or MetaCyc_GHOW_2509_MONOMER

261. RXN66-480
   phytenate: C20H37O2 + ATP + CoA <=> phytenoyl-CoA: C41H68N7O17P3S + AMP + diphosphate(3-)  (intracellular)
   Genes: MetaCyc_GHOW_784_MONOMER or MetaCyc_GHOW_347_MONOMER

262. MNXR36946_i, EC 3.6.1.19
   H2O + ribonucleoside triphosphate <=> H(+) + diphosphate(3-) + a nucleoside monophosphate  (intracellular)
   Genes: MetaCyc_GHOW_2402_MONOMER

263. MNXR62054_i, EC 3.6.1.9
   H2O + a dinucleotide (nucleic acid) <=> 2 H(+) + 2 a nucleoside monophosphate  (intracellular)
   Genes: MetaCyc_GHOW_249_MONOMER or MetaCyc_GHOW_2195_MONOMER

264. MNXR61655_i, EC 3.1.26.4
   H2O + a RNA-DNA hybrid <=> DNA + a nucleoside monophosphate  (intracellular)
   Genes: MetaCyc_GHOW_214_MONOMER

265. Deoxynucleoside triphosphate:DNA deoxynucleotidyltransferase, EC 2.7.7.31, 2.7.7.49, 2.7.7.7
   2'-deoxyribonucleoside triphosphate + DNA <=> diphosphate(3-) + DNA  (intracellular)
   Genes: MetaCyc_GHOW_273_MONOMER or MetaCyc_GHOW_1518_MONOMER or MetaCyc_GHOW_1744_MONOMER or MetaCyc_GHOW_2295_MONOMER

266. MNXR61647_i, EC 3.1.21.7
   H2O + DNA <=> a 5'-phospho terminated DNA + a 3'-hydroxy terminated DNA  (intracellular)
   Genes: MetaCyc_GHOW_279_MONOMER

267. MNXR14612_i, EC 2.7.7.48, 2.7.7.6
   diphosphate(3-) + RNA <=> RNA + ribonucleoside triphosphate  (intracellular)
   Genes: MetaCyc_GHOW_1446_MONOMER or MetaCyc_GHOW_1542_MONOMER or MetaCyc_GHOW_1853_MONOMER or MetaCyc_GHOW_1882_MONOMER or MetaCyc_GHOW_1883_MONOMER or MetaCyc_GHOW_2095_MONOMER or MetaCyc_GHOW_2096_MONOMER or MetaCyc_GHOW_2097_MONOMER or MetaCyc_GHOW_2307_MONOMER

268. MNXR17217_i, EC 2.7.7.56, 2.7.7.8
   RNA + ribonucleoside diphosphate <=> RNA + phosphate  (intracellular)
   Genes: MetaCyc_GHOW_1557_MONOMER or MetaCyc_GHOW_1558_MONOMER

269. ATP:nucleoside-diphosphate phosphotransferase, EC 2.7.4.6
   H(+) + ATP + ribonucleoside diphosphate <=> ribonucleoside triphosphate + ADP  (intracellular)
   Genes: MetaCyc_GHOW_2093_MONOMER

270. NTP phosphohydrolase, EC 3.6.1.15, 3.6.4.13
   H2O + ribonucleoside triphosphate <=> 2 H(+) + ribonucleoside diphosphate + phosphate  (intracellular)
   Genes: MetaCyc_GHOW_1868_MONOMER

271. 2'-Deoxyribonucleoside diphosphate:oxidized-thioredoxin 2'-oxidoreductase, EC 1.17.4.1
   thioredoxin + ribonucleoside diphosphate <=> thioredoxin disulfide + H2O + 2'-deoxyribonucleoside diphosphate  (intracellular)
   Genes: MetaCyc_GHOW_325_MONOMER or MetaCyc_GHOW_1423_MONOMER

272. MNXR64198_i
   thioredoxin <=> thioredoxin disulfide + 2 e(-)  (intracellular)

273. MNXR63926_i, EC 1.11.1.15
   thioredoxin + alkyl hydroperoxide <=> thioredoxin disulfide + H2O + a primary alcohol  (intracellular)
   Genes: MetaCyc_GHOW_68_MONOMER or MetaCyc_GHOW_385_MONOMER or MetaCyc_GHOW_1023_MONOMER or MetaCyc_GHOW_2973_MONOMER

274. MNXR61450_i, EC 1.11.1.15
   [protein]-disulfide + H2O + a primary alcohol <=> alkyl hydroperoxide + 2 peptidyl-cysteine  (intracellular)
   Genes: MetaCyc_GHOW_68_MONOMER or MetaCyc_GHOW_385_MONOMER or MetaCyc_GHOW_1023_MONOMER or MetaCyc_GHOW_2973_MONOMER

275. MNXR61487_i, EC 2.1.1.63
   a DNA containing 6-O-methylguanine + peptidyl-cysteine <=> DNA (without 6-O-methylguanine) + a protein-S-methyl-L-cysteine  (intracellular)
   Genes: MetaCyc_GHOW_315_MONOMER or MetaCyc_GHOW_1355_MONOMER

276. MNXR61891_i, EC 3.2.1.31
   acceptor beta-D-glucuronoside + H2O <=> a primary alcohol + D-glucuronate  (intracellular)
   Genes: MetaCyc_GHOW_1028_MONOMER or MetaCyc_GHOW_2587_MONOMER

277. alpha-L-fucoside fucohydrolase, EC 3.2.1.51
   H2O + alpha-L-fucoside <=> L-fucose + a primary alcohol  (intracellular)
   Genes: MetaCyc_GHOW_2568_MONOMER

278. MNXR38000_i, EC 2.7.7.56
   ribonucleoside diphosphate + an uncharged tRNA <=> a tRNA precursor with a short 3' extension + phosphate  (intracellular)
   Genes: MetaCyc_GHOW_1557_MONOMER or MetaCyc_GHOW_1558_MONOMER

279. MNXR19665_i, EC 3.1.26.5
   a tRNA precursor with a 5' extension and a short 3' extension <=> a single-stranded RNA + a tRNA precursor with a short 3' extension  (intracellular)
   Genes: MetaCyc_GHOW_42_MONOMER or MetaCyc_GHOW_1553_MONOMER or MetaCyc_GHOW_1579_MONOMER

280. MNXR24308_i, EC 3.1.26.5
   a tRNA precursor with a 5' extension <=> a single-stranded RNA + an uncharged tRNA  (intracellular)
   Genes: MetaCyc_GHOW_42_MONOMER or MetaCyc_GHOW_1553_MONOMER or MetaCyc_GHOW_1579_MONOMER

281. MNXR37999_i, EC 2.7.7.56
   ribonucleoside diphosphate + a tRNA precursor with a 5' extension <=> a tRNA precursor with a 5' extension and a short 3' extension + phosphate  (intracellular)
   Genes: MetaCyc_GHOW_1557_MONOMER or MetaCyc_GHOW_1558_MONOMER

282. MNXR63392_i, EC 2.5.1.-
   Dimethylallyl diphosphate + 3-methyl-1-(2,4,6-trihydroxyphenyl)butan-1-one <=> H(+) + 4-prenylphlorisovalerophenone + diphosphate(3-)  (intracellular)
   Genes: MetaCyc_GHOW_2253_MONOMER

283. MNXR63391_i, EC 2.5.1.-
   diphosphate(3-) + diprenylphlorisovalerophenone <=> 4-prenylphlorisovalerophenone + Dimethylallyl diphosphate  (intracellular)
   Genes: MetaCyc_GHOW_2253_MONOMER

284. MNXR63394_i, EC 2.5.1.-
   diphosphate(3-) + diprenylphlorisobutyrophenone <=> 4-prenylphlorisobutyrophenone + Dimethylallyl diphosphate  (intracellular)
   Genes: MetaCyc_GHOW_2253_MONOMER

285. MNXR55114_i, EC 2.4.2.-
   H(+) + 5-phosphoribosyl diphosphate + 4-aminobenzoate <=> diphosphate(3-) + CO(2) + 4-(β-D-ribofuranosyl)aminobenzene-5'-phosphate  (intracellular)
   Genes: MetaCyc_GHOW_1942_MONOMER

286. MNXR55232_i
   2-Amino-4-hydroxy-6-hydroxymethyl-7,8-dihydropteridine diphosphate + 4-(β-D-ribofuranosyl)aminobenzene-5'-phosphate <=> 2 H(+) + diphosphate(3-) + 7,8-H2pterin-6-yl-methyl-4-(β-D-ribofuranosyl)aminobenzene 5'-phosphate  (intracellular)
   Genes: MetaCyc_GHOW_244_MONOMER

287. MNXR61937_i, EC 6.5.1.1
   diphosphate(3-) + AMP + deoxyribonucleotide <=> deoxyribonucleotide + ATP + (deoxynucleotides)(m)  (intracellular)
   Genes: MetaCyc_GHOW_2191_MONOMER

288. MNXR63860_i, EC 2.7.7.77
   H(+) + MoO2-molybdopterin cofactor + GTP <=> diphosphate(3-) + Mo(VI)-molybdopterin guanine dinucleotide  (intracellular)
   Genes: MetaCyc_GHOW_1629_MONOMER or MetaCyc_GHOW_1631_MONOMER

289. MNXR20777_i, EC 6.5.1.4
   diphosphate(3-) + Cyclic-Phosphate-Terminated-RNAs + AMP <=> 3-Prime-Phosphate-Terminated-RNAs + ATP  (intracellular)
   Genes: MetaCyc_GHOW_271_MONOMER

290. MNXR24844_i, EC 2.7.7.72
   ATP + a tRNA precursor + 2 CTP(3-) <=> 3 diphosphate(3-) + a tRNA containing a 3' CCA end  (intracellular)
   Genes: MetaCyc_GHOW_1317_MONOMER

291. RXN66-483
   a 2-methyl branched 2,3,4-saturated fatty acid: + CoA + ATP <=> a 2-methyl branched 2,3,4-saturated fatty acyl-CoA: + diphosphate(3-) + AMP  (intracellular)
   Genes: MetaCyc_GHOW_784_MONOMER or MetaCyc_GHOW_347_MONOMER

292. MNXR2015_i, EC 6.2.1.3
   diphosphate(3-) + AMP + linoleoyl-CoA(4-) <=> CoA + linoleate + ATP  (intracellular)
   Genes: MetaCyc_GHOW_784_MONOMER or MetaCyc_GHOW_347_MONOMER

293. MNXR64141_i, EC 6.2.1.-
   diphosphate(3-) + AMP + a 3-methyl-branched 2,3,4-saturated fatty acyl-CoA <=> CoA + ATP + a 3-methyl-branched 2,3,4-saturated fatty acid  (intracellular)
   Genes: MetaCyc_GHOW_784_MONOMER or MetaCyc_GHOW_347_MONOMER

294. MNXR22988_i, EC 6.2.1.3
   diphosphate(3-) + AMP + acyl-CoA <=> CoA + ATP + oleate  (intracellular)
   Genes: MetaCyc_GHOW_784_MONOMER or MetaCyc_GHOW_347_MONOMER

295. MNXR2010_i, EC 6.2.1.3
   diphosphate(3-) + AMP + oleoyl-CoA(4-) <=> CoA + ATP + oleate  (intracellular)
   Genes: MetaCyc_GHOW_784_MONOMER or MetaCyc_GHOW_347_MONOMER

296. MNXR22341_i, EC 6.2.1.3
   diphosphate(3-) + AMP + 3-[(3aS,4S,7aS)-7a-methyl-1,5-dioxo-octahydro-1H-inden-4-yl]propanoyl-CoA <=> CoA + ATP + 9,17-dioxo-1,2,3,4,10,19-hexanorandrostan-5-oate  (intracellular)
   Genes: MetaCyc_GHOW_784_MONOMER or MetaCyc_GHOW_347_MONOMER

297. MNXR55347_i, EC 6.2.1.3
   diphosphate(3-) + AMP + α-linolenoyl-CoA <=> CoA + ATP + alpha-linolenate  (intracellular)
   Genes: MetaCyc_GHOW_784_MONOMER or MetaCyc_GHOW_347_MONOMER

298. diphosphate phosphohydrolase, EC 3.6.1.1
   H(+) + 2 phosphate <=> diphosphate(3-) + H2O  (intracellular)
   Genes: MetaCyc_GHOW_219_MONOMER or MetaCyc_GHOW_1815_MONOMER

299. MNXR20784_i, EC 6.3.4.5
   H(+) + canavaninosuccinate + diphosphate(3-) + AMP <=> O-ureidohomoserine + ATP + L-aspartate(1-)  (intracellular)
   Genes: MetaCyc_GHOW_1664_MONOMER

300. MNXR62670_i, EC 6.2.1.3
   2 H(+) + 3-oxocholest-4-en-26-oate + CoA + ATP <=> diphosphate(3-) + AMP + 3-oxocholest-4-en-26-oyl-CoA  (intracellular)
   Genes: MetaCyc_GHOW_784_MONOMER or MetaCyc_GHOW_347_MONOMER

301. MNXR62726_i, EC 6.2.1.3
   diphosphate(3-) + AMP + eicosapentaenoyl-CoA <=> CoA + all-cis-5,8,11,14,17-icosapentaenoate + ATP  (intracellular)
   Genes: MetaCyc_GHOW_784_MONOMER or MetaCyc_GHOW_347_MONOMER

302. MNXR64146_i, EC 6.2.1.-
   diphosphate(3-) + AMP + a (R)-2-hydroxy straight chain 2,3,4-saturated fatty acyl CoA <=> CoA + ATP + a (R)-2-hydroxy straight chain 2,3,4-saturated fatty acid  (intracellular)

303. MNXR1994_i, EC 6.2.1.3
   caprate + CoA + ATP <=> diphosphate(3-) + AMP + decanoyl-CoA  (intracellular)
   Genes: MetaCyc_GHOW_784_MONOMER

304. MNXR1984_i, EC 3.1.2.2, 3.1.2.20
   H2O + decanoyl-CoA <=> H(+) + caprate + CoA  (intracellular)

305. RXN66-484
   pristanate + CoA + ATP <=> pristanoyl-CoA + diphosphate(3-) + AMP  (intracellular)
   Genes: MetaCyc_GHOW_784_MONOMER

306. MNXR55353_i, EC 6.2.1.3
   diphosphate(3-) + (Z)-15-tetracosenoyl-CoA + AMP <=> CoA + ATP + nervonate  (intracellular)
   Genes: MetaCyc_GHOW_784_MONOMER or MetaCyc_GHOW_347_MONOMER

307. MNXR20176_i, EC 6.3.4.15
   a biotinylated [BCCP monomer] + diphosphate(3-) + AMP <=> a [biotin-carboxyl-carrier protein monomer] + ATP + biotin  (intracellular)
   Genes: MetaCyc_GHOW_810_MONOMER or MetaCyc_GHOW_828_MONOMER or MetaCyc_GHOW_1247_MONOMER or MetaCyc_GHOW_1292_MONOMER or MetaCyc_GHOW_2472_MONOMER or MetaCyc_GHOW_2475_MONOMER or MetaCyc_GHOW_1642_MONOMER

308. MNXR7076_i, EC 4.1.1.68
   H(+) + (3E)-5-oxopent-3-ene-1,2,5-tricarboxylate <=> CO(2) + 2-oxohept-3-enedioate  (intracellular)
   Genes: MetaCyc_GHOW_344_MONOMER or MetaCyc_GHOW_2681_MONOMER or MetaCyc_GHOW_2812_MONOMER

309. MNXR24112_i, EC 1.2.4.1
   H(+) + pyruvate + a [pyruvate dehydrogenase E2 protein] N6-lipoyl-L-lysine <=> CO(2) + a [pyruvate dehydrogenase E2 protein] N6-S-acetyldihydrolipoyl-L-lysine  (intracellular)
   Genes: MetaCyc_GHOW_800_MONOMER or MetaCyc_GHOW_801_MONOMER or MetaCyc_GHOW_2803_MONOMER or MetaCyc_GHOW_2804_MONOMER

310. MNXR62612_i
   Thiamine diphosphate + a [pyruvate dehydrogenase E2 protein] N6-S-acetyldihydrolipoyl-L-lysine <=> a [pyruvate dehydrogenase E2 protein] N6-lipoyl-L-lysine + 2-Hydroxyethyl-ThPP  (intracellular)
   Genes: MetaCyc_GHOW_800_MONOMER or MetaCyc_GHOW_801_MONOMER or MetaCyc_GHOW_2803_MONOMER or MetaCyc_GHOW_2804_MONOMER

311. 2-Acetolactate pyruvate-lyase (carboxylating), EC 2.2.1.6
   pyruvate + 2-Hydroxyethyl-ThPP <=> H(+) + 2-acetyllactate + Thiamine diphosphate  (intracellular)
   Genes: LS215_RS02105 [LS215_0427] or LS215_RS08240 [LS215_1661] or LS215_RS11560 [LS215_2313]

312. 1-Carboxyvinyl carboxyphosphonate phosphorylmutase (decarboxylating), EC 2.7.8.23
   H(+) + 1-carboxylatovinyl carboxylatophosphonate(3-) <=> CO(2) + 3-[hydroxy(oxido)phosphoranyl]pyruvate(2-)  (intracellular)
   Genes: MetaCyc_GHOW_2997_MONOMER

313. MNXR20389_i, EC 1.4.4.2
   glycine + a [glycine-cleavage complex H protein] N6-lipoyl-L-lysine <=> a [glycine-cleavage complex H protein] N6-aminomethyldihydrolipoyl-L-lysine + CO(2)  (intracellular)
   Genes: MetaCyc_GHOW_1435_MONOMER or MetaCyc_GHOW_1436_MONOMER

314. MNXR64061_i, EC 6.4.1.3
   H(+) + 2-carboxyl-cerotoyl-CoA <=> hexacosanoyl-CoA + CO(2)  (intracellular)
   Genes: MetaCyc_GHOW_288_MONOMER

315. MNXR63219_i
   H(+) + a 2(R)-hydroperoxy fatty acid <=> CO(2) + H2O + fatty aldehyde  (intracellular)

316. MNXR62608_i, EC 4.1.1.32
   CO(2) + phosphoenolpyruvate + IDP <=> ITP(3-) + oxaloacetate  (intracellular)
   Genes: MetaCyc_GHOW_69_MONOMER or MetaCyc_GHOW_442_MONOMER

317. MNXR6776_i, EC 4.1.1.31
   oxaloacetate + phosphate <=> bicarbonate + phosphoenolpyruvate  (intracellular)
   Genes: MetaCyc_GHOW_69_MONOMER

318. R07641, EC 6.3.4.16, 6.3.5.5
   2 H(+) + carbamoyl phosphate(2-) + 2 ADP + phosphate <=> NH4(+) + 2 ATP + bicarbonate  (intracellular)
   Genes: MetaCyc_GHOW_1662_MONOMER

319. MNXR24226_i
   H(+) + NH4(+) <=> NH4(+)  (intracellular)

320. MNXR63351_i
   2 H(+) + H2O + dioxygen + 4-Imidazolone-5-propanoate <=> NH4(+) + formate + 4-oxoglutaramate  (intracellular)

321. MNXR63855_i, EC 2.8.3.16
   formate + oxalyl-CoA(5-) <=> oxalate(2-) + formyl-CoA  (intracellular)
   Genes: MetaCyc_GHOW_793_MONOMER or MetaCyc_GHOW_1030_MONOMER or MetaCyc_GHOW_2485_MONOMER

322. MNXR22260_i, EC 3.5.1.-
   formate + 4-amino-5-aminomethyl-2-methylpyrimidine <=> formylaminopyrimidine + H2O  (intracellular)
   Genes: MetaCyc_GHOW_1118_MONOMER

323. MNXR22864_i
   H2O + formyl-isoglutamine <=> formate + L-isoglutamine  (intracellular)

324. GTP 7,8-8,9-dihydrolase, EC 3.5.4.16
   H2O + GTP <=> H(+) + formate + 7,8-dihydroneopterin 3'-triphosphate(4-)  (intracellular)
   Genes: MetaCyc_GHOW_1948_MONOMER

325. MNXR37090_i, EC 6.3.1.14
   ADP + phosphate + diphthamide in eEF-2 <=> diphthine in eEF-2 + NH4(+) + ATP  (intracellular)

326. MNXR62280_i, EC 1.4.3.4
   H2O + dioxygen + 5-MeOT <=> NH4(+) + hydrogen peroxide + 5-methoxyindoleacetaldehyde  (intracellular)
   Genes: MetaCyc_GHOW_2963_MONOMER

327. MNXR61462_i, EC 1.2.2.4
   2 H(+) + 2 ferrocytochrome b-561 + CO(2) <=> 2 ferricytochrome b-561 + H2O + carbon monoxide  (intracellular)
   Genes: MetaCyc_GHOW_256_MONOMER or MetaCyc_GHOW_257_MONOMER or MetaCyc_GHOW_348_MONOMER or MetaCyc_GHOW_408_MONOMER

328. MNXR57132_i, EC 1.2.7.4
   H(+) + CO(2) + reduced ferredoxin <=> oxidized ferredoxin + H2O + carbon monoxide  (intracellular)
   Genes: MetaCyc_GHOW_256_MONOMER or MetaCyc_GHOW_257_MONOMER or MetaCyc_GHOW_348_MONOMER or MetaCyc_GHOW_408_MONOMER

329. 3-(indol-3-yl)pyruvate:ferredoxin oxidoreductase (decarboxylating,CoA-indole-acetylating), EC 1.2.7.8
   CO(2) + reduced ferredoxin + indol-3-ylacetyl-CoA(4-) <=> CoA + oxidized ferredoxin + 3-(indol-3-yl)pyruvate  (intracellular)
   Genes: MetaCyc_GHOW_1020_MONOMER or MetaCyc_GHOW_1021_MONOMER

330. MNXR24171_i, EC 3.2.2.1
   H2O + xanthosine <=> aldehydo-D-ribose + 9H-xanthine  (intracellular)
   Genes: MetaCyc_GHOW_57_MONOMER or MetaCyc_GHOW_1791_MONOMER

331. MNXR5507_i, EC 3.2.2.-
   H2O + cytidine <=> aldehydo-D-ribose + cytosine  (intracellular)

332. MNXR62118_i, EC 2.7.1.15
   H(+) + ADP + D-ribose 5-phosphate <=> aldehydo-D-ribose + ATP  (intracellular)
   Genes: MetaCyc_GHOW_2370_MONOMER